A KEGG organism pathway
Organism: Salinibacter ruber M8 (Prokaryotes > Bacteria > Rhodothermota > Salinibacter)
Derived from the reference map by orthology, which does not show that the pathway is active here.

[Reactions]
- (6Z,9Z,12Z,15Z,18Z,21Z)-Tetracosahexaenoyl-CoA => (2E,6Z,9Z,12Z,15Z,18Z,21Z)-Tetracosaheptaenoyl-CoA. (6Z,9Z,12Z,15Z,18Z,21Z)-Tetracosahexaenoyl-CoA + Oxygen <=> (2E,6Z,9Z,12Z,15Z,18Z,21Z)-Tetracosaheptaenoyl-CoA + Hydrogen peroxide (R07934, EC 1.3.3.6). Catalysed by acyl-CoA oxidase: caiA (SRM_01907).
- (6Z,9Z,12Z,15Z,18Z)-Tetracosapentaenoyl-CoA => (2E,6Z,9Z,12Z,15Z,18Z)-Tetracosahexaenoyl-CoA. (6Z,9Z,12Z,15Z,18Z)-Tetracosapentaenoyl-CoA + Oxygen <=> (2E,6Z,9Z,12Z,15Z,18Z)-Tetracosahexaenoyl-CoA + Hydrogen peroxide (R07950, EC 1.3.3.6). Catalysed by acyl-CoA oxidase: caiA.

This pathway is Biosynthesis of unsaturated fatty acids - Salinibacter ruber M8.
KEGG pathway srm01040
Class: Metabolism > Lipid metabolism
